One subsystem of Genome-scale model of Yarrowia lipolytica W29 (yhong075-sketch/iyali26_gem), a genome-scale metabolic model of Yarrowia lipolytica: 68 reactions and 33 genes.

1. 4PP-IP5 depyrophosphorylation to IP6, EC 3.6.1.52, 2.7.4.24
   H2O + 4-diphospho-1D-myo-inositol pentakisphosphate <-> phosphate + myo-inositol hexakisphosphate  (cytoplasm)
   Genes: YALI1_B17927g [YALI1B17927g] or COBRAProtein53 [YALI1A04817g]

2. 5-diphosphoinositol-1,2,3,4,6-pentakisphosphate synthase, EC 2.7.4.21, 2.7.-.-
   myo-inositol hexakisphosphate + ATP -> 13 H+_p+1 + ADP + 5-diphospho-1D-myo-inositol pentakisphosphate  (cytoplasm)
   Genes: YALI1_F18897g [YALI1F18897g]

3. 5-diphosphoinositol-1,2,3,4,6-pentakisphosphate diphosphohydrolase, EC 3.6.1.52
   H2O + 5-diphospho-1D-myo-inositol pentakisphosphate + 13 H+_p+1 -> phosphate + myo-inositol hexakisphosphate  (cytoplasm)
   Genes: COBRAProtein53 [YALI1A04817g]

4. 5PP-IP5 pyrophosphorylation to 4,5-PP2-IP4, EC 2.7.4.24
   13 H+_p+1 + phosphate + 5-diphospho-1D-myo-inositol pentakisphosphate <-> H2O + 4,5-bis(diphospho)-1D-myo-inositol tetrakisphosphate  (cytoplasm)
   Genes: YALI1_B17927g [YALI1B17927g]

5. 5PP-IP5 pyrophosphorylation to 5,6-PP2-IP4, EC 2.7.4.24
   13 H+_p+1 + phosphate + 5-diphospho-1D-myo-inositol pentakisphosphate <-> H2O + 5,6-bis(diphospho)-1D-myo-inositol tetrakisphosphate  (cytoplasm)
   Genes: YALI1_B17927g [YALI1B17927g]

6. diphosphoinositol-1,3,4,6-tetrakisphosphate diphosphohydrolase
   3 H2O + 5,6-bis(diphospho)-1D-myo-inositol tetrakisphosphate -> 6 H+_p+1 + 3 phosphate + myo-inositol 1,3,4,5,6-pentakisphosphate  (cytoplasm)
   Genes: COBRAProtein53 [YALI1A04817g]

7. diphosphoinositol-1,3,4,6-tetrakisphosphate synthase, EC 2.7.1.158, 2.7.-.-
   5 H+_p+1 + 2 phosphate + ATP + myo-inositol 1,3,4,5,6-pentakisphosphate -> 2 H2O + ADP + 5,6-bis(diphospho)-1D-myo-inositol tetrakisphosphate  (cytoplasm)
   Genes: YALI1_F18897g [YALI1F18897g]

8. myo-inositol 1-phosphatase, EC 3.1.3.25
   H2O + 1D-myo-inositol 1-phosphate + 2 H+_p+1 -> phosphate + myo-inositol  (cytoplasm)
   Genes: YALI1_D05440g [YALI1D05440g]

9. 4PP-IP5 pyrophosphorylation to 4,5-PP2-IP4, EC 2.7.-.-
   4-diphospho-1D-myo-inositol pentakisphosphate + ATP -> 4,5-bis(diphospho)-1D-myo-inositol tetrakisphosphate + ADP  (cytoplasm)
   Genes: YALI1_F18897g [YALI1F18897g]

10. 6PP-IP5 depyrophosphorylation to IP6, EC 3.6.1.52, 2.7.4.24
   H2O + 6-diphospho-1D-myo-inositol pentakisphosphate -> phosphate + myo-inositol hexakisphosphate  (cytoplasm)
   Genes: YALI1_B17927g [YALI1B17927g] or COBRAProtein53 [YALI1A04817g]

11. 6PP-IP5 pyrophosphorylation to 5,6-PP2-IP4, EC 2.7.-.-
   ATP + 6-diphospho-1D-myo-inositol pentakisphosphate -> ADP + 5,6-bis(diphospho)-1D-myo-inositol tetrakisphosphate  (cytoplasm)
   Genes: YALI1_F18897g [YALI1F18897g]

12. myo-inositol-1-phosphate synthase, EC 5.5.1.4
   D-glucose 6-phosphate -> 1D-myo-inositol 1-phosphate + 2 H+_p+1  (cytoplasm)
   Genes: YALI1_B05798g [YALI1B05798g]

13. phosphatidylinositol 3-kinase, EC 2.7.1.137
   ATP + 1-phosphatidyl-1D-myo-inositol -> 1-phosphatidyl-1D-myo-inositol 3-phosphate + ADP + H+_p+1  (vacuolar membrane)
   Genes: YALI1_F13097g [YALI1F13097g] or COBRAProtein584 [YALI1E40076g]

14. 1-phosphatidylinositol-3-phosphate 5-kinase, EC 2.7.1.150
   1-phosphatidyl-1D-myo-inositol 3-phosphate + ATP -> 1-phosphatidyl-1D-myo-inositol 3,5-bisphosphate + ADP + H+_p+1  (vacuolar membrane)
   Genes: YALI1_E34425g [YALI1E34425g]

15. PI 3,5-P2 phosphatase
   1-phosphatidyl-1D-myo-inositol 3,5-bisphosphate + H2O -> 1-phosphatidyl-1D-myo-inositol 3-phosphate + phosphate  (vacuolar membrane)
   Genes: YALI1_E39248g [YALI1E39248g] and YALI1_B29562g [YALI1B29562g]

16. phosphatidylinositol 4-kinase, EC 2.7.1.67
   ATP + 1-phosphatidyl-1D-myo-inositol -> ADP + H+_p+1 + 1-phosphatidyl-1D-myo-inositol 4-phosphate  (vacuolar membrane)
   Genes: COBRAProtein899 [YALI1A02974g]

17. lysoPI acyltransferase, ER membrane
   acyl-CoA + sn-2-acyl-1-lysophosphatidylinositol <-> coenzyme A + 1-phosphatidyl-1D-myo-inositol  (endosomal membrane)
   Genes: YALI1_F04157g [YALI1F04157g]

18. PI 4,5-P2 phospholipase C, EC 3.1.4.11
   H2O + 1-phosphatidyl-1D-myo-inositol 4,5-bisphosphate -> H+_p+1 + diglyceride + 1D-myo-inositol 1,4,5-trisphosphate  (cytoplasm)
   Genes: YALI1_C05570g [YALI1C05570g]

19. PI 3-P phosphatase
   H2O + 1-phosphatidyl-1D-myo-inositol 3-phosphate -> phosphate + 1-phosphatidyl-1D-myo-inositol  (endosomal membrane)
   Genes: YALI1_D07665g [YALI1D07665g]

20. PI 3-P phosphatase
   H2O + 1-phosphatidyl-1D-myo-inositol 3-phosphate -> phosphate + 1-phosphatidyl-1D-myo-inositol  (Golgi membrane)
   Genes: YALI1_D07665g [YALI1D07665g]

21. inositolphosphotransferase, EC 4.6.1.13
   mannosylinositol phosphorylceramide A (C24) [Golgi apparatus] + 1-phosphatidyl-1D-myo-inositol [Golgi membrane] -> inositol phosphomannosylinositol phosphoceramide A (C24) [Golgi apparatus] + diglyceride [Golgi membrane]
   Genes: YALI1_E19647g [YALI1E19647g] Closed in the default model.

22. inositolphosphotransferase, EC 4.6.1.13
   mannosylinositol phosphorylceramide A (C26) [Golgi apparatus] + 1-phosphatidyl-1D-myo-inositol [Golgi membrane] -> inositol phosphomannosylinositol phosphoceramide A (C26) [Golgi apparatus] + diglyceride [Golgi membrane]
   Genes: YALI1_E19647g [YALI1E19647g] Closed in the default model.

23. inositolphosphotransferase, EC 4.6.1.13
   mannosylinositol phosphorylceramide B' (C24) [Golgi apparatus] + 1-phosphatidyl-1D-myo-inositol [Golgi membrane] -> inositol phosphomannosylinositol phosphoceramide B' (C24) [Golgi apparatus] + diglyceride [Golgi membrane]
   Genes: YALI1_E19647g [YALI1E19647g] Closed in the default model.

24. Reaction
   mannosylinositol phosphorylceramide B' (C24) + 1D-myo-inositol 1-phosphate + 2 H+_p+1 <-> inositol phosphomannosylinositol phosphoceramide B' (C24) + H2O  (Golgi apparatus)
   Genes: COBRAProtein990 [YALIUNK3]

25. inositolphosphotransferase, EC 4.6.1.13
   mannosylinositol phosphorylceramide B' (C26) [Golgi apparatus] + 1-phosphatidyl-1D-myo-inositol [Golgi membrane] -> inositol phosphomannosylinositol phosphoceramide B' (C26) [Golgi apparatus] + diglyceride [Golgi membrane]
   Genes: YALI1_E19647g [YALI1E19647g] Closed in the default model.

26. inositolphosphotransferase, EC 4.6.1.13
   mannosylinositol phosphorylceramide B (C24) [Golgi apparatus] + 1-phosphatidyl-1D-myo-inositol [Golgi membrane] -> inositol phosphomannosylinositol phosphoceramide B (C24) [Golgi apparatus] + diglyceride [Golgi membrane]
   Genes: YALI1_E19647g [YALI1E19647g] Closed in the default model.

27. inositolphosphotransferase, EC 4.6.1.13
   mannosylinositol phosphorylceramide B (C26) [Golgi apparatus] + 1-phosphatidyl-1D-myo-inositol [Golgi membrane] -> inositol phosphomannosylinositol phosphoceramide B (C26) [Golgi apparatus] + diglyceride [Golgi membrane]
   Genes: YALI1_E19647g [YALI1E19647g] Closed in the default model.

28. inositolphosphotransferase, EC 4.6.1.13
   mannosylinositol phosphorylceramide C (C24) [Golgi apparatus] + 1-phosphatidyl-1D-myo-inositol [Golgi membrane] -> inositol phosphomannosylinositol phosphoceramide C (C24) [Golgi apparatus] + diglyceride [Golgi membrane]
   Genes: YALI1_E19647g [YALI1E19647g] Closed in the default model.

29. inositolphosphotransferase, EC 4.6.1.13
   mannosylinositol phosphorylceramide C (C26) [Golgi apparatus] + 1-phosphatidyl-1D-myo-inositol [Golgi membrane] -> inositol phosphomannosylinositol phosphoceramide C (C26) [Golgi apparatus] + diglyceride [Golgi membrane]
   Genes: YALI1_E19647g [YALI1E19647g] Closed in the default model.

30. inositolphosphotransferase, EC 4.6.1.13
   mannosylinositol phosphorylceramide D (C24) [Golgi apparatus] + 1-phosphatidyl-1D-myo-inositol [Golgi membrane] -> inositol phosphomannosylinositol phosphoceramide D (C24) [Golgi apparatus] + diglyceride [Golgi membrane]
   Genes: YALI1_E19647g [YALI1E19647g] Closed in the default model.

31. inositolphosphotransferase, EC 4.6.1.13
   mannosylinositol phosphorylceramide D (C26) [Golgi apparatus] + 1-phosphatidyl-1D-myo-inositol [Golgi membrane] -> inositol phosphomannosylinositol phosphoceramide D (C26) [Golgi apparatus] + diglyceride [Golgi membrane]
   Genes: YALI1_E19647g [YALI1E19647g] Closed in the default model.

32. IPC synthase, EC 4.6.1.13
   ceramide-2'-(C24) [Golgi apparatus] + 1-phosphatidyl-1D-myo-inositol [Golgi membrane] -> diglyceride [Golgi membrane] + inositol-P-ceramide B'-(C24) [Golgi apparatus]
   Genes: YALI1_E19647g [YALI1E19647g] Closed in the default model.

33. IPC synthase, EC 4.6.1.13
   ceramide-2'-(C26) [Golgi apparatus] + 1-phosphatidyl-1D-myo-inositol [Golgi membrane] -> diglyceride [Golgi membrane] + inositol-P-ceramide B'-(C26) [Golgi apparatus]
   Genes: YALI1_E19647g [YALI1E19647g] Closed in the default model.

34. IPC synthase, EC 4.6.1.13
   ceramide-3-(C24) [Golgi apparatus] + 1-phosphatidyl-1D-myo-inositol [Golgi membrane] -> diglyceride [Golgi membrane] + inositol-P-ceramide C-(C24) [Golgi apparatus]
   Genes: YALI1_E19647g [YALI1E19647g] Closed in the default model.

35. IPC synthase, EC 4.6.1.13
   ceramide-3-(C26) [Golgi apparatus] + 1-phosphatidyl-1D-myo-inositol [Golgi membrane] -> diglyceride [Golgi membrane] + inositol-P-ceramide C-(C26) [Golgi apparatus]
   Genes: YALI1_E19647g [YALI1E19647g] Closed in the default model.

36. IPC synthase, EC 4.6.1.13
   ceramide-1-(C24) [Golgi apparatus] + 1-phosphatidyl-1D-myo-inositol [Golgi membrane] -> diglyceride [Golgi membrane] + inositol-P-ceramide A-(C24) [Golgi apparatus]
   Genes: YALI1_E19647g [YALI1E19647g] Closed in the default model.

37. IPC synthase, EC 4.6.1.13
   ceramide-1-(C26) [Golgi apparatus] + 1-phosphatidyl-1D-myo-inositol [Golgi membrane] -> diglyceride [Golgi membrane] + inositol-P-ceramide A-(C26) [Golgi apparatus]
   Genes: YALI1_E19647g [YALI1E19647g] Closed in the default model.

38. IPC synthase, EC 4.6.1.13
   ceramide-2-(C24) [Golgi apparatus] + 1-phosphatidyl-1D-myo-inositol [Golgi membrane] -> diglyceride [Golgi membrane] + inositol-P-ceramide B-(C24) [Golgi apparatus]
   Genes: YALI1_E19647g [YALI1E19647g] Closed in the default model.

39. IPC synthase, EC 4.6.1.13
   ceramide-2-(C26) [Golgi apparatus] + 1-phosphatidyl-1D-myo-inositol [Golgi membrane] -> diglyceride [Golgi membrane] + inositol-P-ceramide B-(C26) [Golgi apparatus]
   Genes: YALI1_E19647g [YALI1E19647g] Closed in the default model.

40. IPC synthase, EC 4.6.1.13
   ceramide-4-(C24) [Golgi apparatus] + 1-phosphatidyl-1D-myo-inositol [Golgi membrane] -> diglyceride [Golgi membrane] + inositol-P-ceramide D-(C24) [Golgi apparatus]
   Genes: YALI1_E19647g [YALI1E19647g] Closed in the default model.

41. IPC synthase, EC 4.6.1.13
   ceramide-4-(C26) [Golgi apparatus] + 1-phosphatidyl-1D-myo-inositol [Golgi membrane] -> diglyceride [Golgi membrane] + inositol-P-ceramide D-(C26) [Golgi apparatus]
   Genes: YALI1_E19647g [YALI1E19647g] Closed in the default model.

42. phosphatidylinositol 4-kinase, EC 2.7.1.67
   ATP + 1-phosphatidyl-1D-myo-inositol -> H+_p+1 + ADP + 1-phosphatidyl-1D-myo-inositol 4-phosphate  (Golgi membrane)
   Genes: YALI1_B03719g [YALI1B03719g] or YALI1_E18242g [YALI1E18242g]

43. PI 4-P phosphatase
   H2O + 1-phosphatidyl-1D-myo-inositol 4-phosphate -> phosphate + 1-phosphatidyl-1D-myo-inositol  (Golgi membrane)
   Genes: YALI1_D07665g [YALI1D07665g]

44. PI 3,5-P2 phosphatase, EC 3.1.3.36
   H2O + 1-phosphatidyl-1D-myo-inositol 3,5-bisphosphate -> phosphate + 1-phosphatidyl-1D-myo-inositol 3-phosphate  (cytoplasm)
   Genes: YALI1_D08205g [YALI1D08205g]

45. PI 3-P phosphatase, EC 3.1.3.36
   H2O + 1-phosphatidyl-1D-myo-inositol 3-phosphate -> phosphate + 1-phosphatidyl-1D-myo-inositol  (cytoplasm)
   Genes: YALI1_D08205g [YALI1D08205g] or COBRAProtein918 [YALI1E28097g]

46. 1-Phosphatidyl-D-myo-inositol inositolphosphohydrolase, EC 4.6.1.13, 3.1.4.11, 3.1.4.3
   H2O + 1-phosphatidyl-1D-myo-inositol -> 2 H+_p+1 + 1D-myo-inositol 1-phosphate + 1,2-Diacyl-sn-glycerol  (cytoplasm)
   Genes: YALI1_D13510g [YALI1D13510g]

47. PI 4,5-P2 phosphatase, EC 3.1.3.36
   H2O + 1-phosphatidyl-1D-myo-inositol 4,5-bisphosphate -> phosphate + 1-phosphatidyl-1D-myo-inositol 4-phosphate  (cytoplasm)
   Genes: YALI1_D08205g [YALI1D08205g]

48. PI 4-P phosphatase, EC 3.1.3.36
   H2O + 1-phosphatidyl-1D-myo-inositol 4-phosphate -> phosphate + 1-phosphatidyl-1D-myo-inositol  (cytoplasm)
   Genes: YALI1_D08205g [YALI1D08205g]

49. PI 4,5-P2 phosphatase
   H2O + 1-phosphatidyl-1D-myo-inositol 4,5-bisphosphate -> phosphate + 1-phosphatidyl-1D-myo-inositol 4-phosphate  (endosomal membrane)
   Genes: YALI1_F16045g [YALI1F16045g]

50. PI 4-P phosphatase
   H2O + 1-phosphatidyl-1D-myo-inositol 4-phosphate -> phosphate + 1-phosphatidyl-1D-myo-inositol  (endosomal membrane)
   Genes: YALI1_D07665g [YALI1D07665g]

51. phosphatidylinositol 4-kinase, EC 2.7.1.67
   ATP + 1-phosphatidyl-1D-myo-inositol -> H+_p+1 + ADP + 1-phosphatidyl-1D-myo-inositol 4-phosphate  (nucleus)
   Genes: YALI1_B03719g [YALI1B03719g]

52. phosphatidylinositol-4-phosphate 5-kinase, EC 2.7.1.68
   ATP + 1-phosphatidyl-1D-myo-inositol 4-phosphate -> H+_p+1 + ADP + 1-phosphatidyl-1D-myo-inositol 4,5-bisphosphate  (nucleus)
   Genes: YALI1_F30903g [YALI1F30903g]

53. PI 4,5-P2 phospholipase C, EC 3.1.4.11
   H2O + 1-phosphatidyl-1D-myo-inositol 4,5-bisphosphate -> H+_p+1 + 1D-myo-inositol 1,4,5-trisphosphate + diglyceride  (nucleus)
   Genes: YALI1_C05570g [YALI1C05570g]

54. inositol-1,3,4,5,6-pentakisphosphate 2-kinase, EC 2.7.1.158
   ATP + H+_p+1 + myo-inositol 1,3,4,5,6-pentakisphosphate -> ADP + myo-inositol hexakisphosphate  (nucleus)
   Genes: COBRAProtein446 [YALI1E08530g]

55. inositol-1,3,4,5-triphosphate 6-kinase, nucleus, EC 2.7.-.-
   ATP + H+_p+1 + 1D-myo-inositol 1,3,4,5-tetrakisphosphate -> myo-inositol 1,3,4,5,6-pentakisphosphate + ADP  (nucleus)
   Genes: YALI1_B14978g [YALI1B14978g]

56. inositol-1,4,5,6- tetrakisphosphate 3-kinase, nucleus, EC 2.7.1.151, 2.7.-.-
   ATP + H+_p+1 + 1D-myo-inositol 1,4,5,6-tetrakisphosphate -> myo-inositol 1,3,4,5,6-pentakisphosphate + ADP  (nucleus)
   Genes: YALI1_B14978g [YALI1B14978g]

57. inositol-1,4,5-triphosphate 6-kinase, nucleus, EC 2.7.1.151, 2.7.-.-
   ATP + 1D-myo-inositol 1,4,5-trisphosphate -> 8 H+_p+1 + ADP + 1D-myo-inositol 1,4,5,6-tetrakisphosphate  (nucleus)
   Genes: YALI1_B14978g [YALI1B14978g]

58. inositol-1,4,5-trisphosphate 3-kinase, nucleus, EC 2.7.1.127, 2.7.-.-
   ATP + 1D-myo-inositol 1,4,5-trisphosphate -> 8 H+_p+1 + ADP + 1D-myo-inositol 1,3,4,5-tetrakisphosphate  (nucleus)
   Genes: YALI1_B14978g [YALI1B14978g]

59. Reaction, EC 3.1.1.5
   sn-glycero-3-phosphocholine + fatty acid -> 1-acylglycerophosphocholine  (extracellular)
   Genes: YALI1_F25649g [YALI1F25649g] or YALI1_F18979g [YALI1F18979g] or YALI1_E19263g [YALI1E19263g] or YALI1_D10495g [YALI1D10495g] or COBRAProtein910 [YALI1B02733g]

60. Reaction
   GDP-alpha-D-mannose + inositol-P-ceramide B' (C24) <-> mannosylinositol phosphorylceramide B' (C24)  (Golgi apparatus)
   Genes: COBRAProtein989 [YALIUNK4]

61. 1-phosphatidylinositol-3-phosphate 5-kinase, EC 2.7.1.150, 2.7.1.68
   1-phosphatidyl-1D-myo-inositol 3-phosphate + ATP -> 1-phosphatidyl-1D-myo-inositol 3,5-bisphosphate + ADP + H+_p+1  (endosome)
   Genes: YALI1_F30903g [YALI1F30903g]

62. PI 3,5-P2 phosphatase, EC 3.1.3.36
   1-phosphatidyl-1D-myo-inositol 3,5-bisphosphate + H2O -> 1-phosphatidyl-1D-myo-inositol 3-phosphate + phosphate  (endosome)
   Genes: YALI1_D08205g [YALI1D08205g]

63. PI 3-P phosphatase, EC 3.1.3.36
   1-phosphatidyl-1D-myo-inositol 3-phosphate + H2O -> phosphate + 1-phosphatidyl-1D-myo-inositol  (endosome)
   Genes: YALI1_D08205g [YALI1D08205g]

64. phosphatidylinositol 4-kinase, EC 2.7.1.67
   ATP + 1-phosphatidyl-1D-myo-inositol -> ADP + H+_p+1 + 1-phosphatidyl-1D-myo-inositol 4-phosphate  (endosome)
   Genes: YALI1_E33150g [YALI1E33150g] or COBRAProtein899 [YALI1A02974g]

65. phosphatidylinositol-4-phosphate 5-kinase, EC 2.7.1.68
   ATP + 1-phosphatidyl-1D-myo-inositol 4-phosphate -> ADP + H+_p+1 + 1-phosphatidyl-1D-myo-inositol 4,5-bisphosphate  (endosome)
   Genes: YALI1_F30903g [YALI1F30903g]

66. PI 4,5-P2 phosphatase, EC 3.1.3.36
   H2O + 1-phosphatidyl-1D-myo-inositol 4,5-bisphosphate -> phosphate + 1-phosphatidyl-1D-myo-inositol 4-phosphate  (endosome)
   Genes: YALI1_D08205g [YALI1D08205g]

67. PI 4-P phosphatase, EC 3.1.3.36
   H2O + 1-phosphatidyl-1D-myo-inositol 4-phosphate -> phosphate + 1-phosphatidyl-1D-myo-inositol  (endosome)
   Genes: YALI1_D08205g [YALI1D08205g]

68. PI phospholipase B, EC 3.1.1.5
   H2O + 1-phosphatidyl-1D-myo-inositol -> H+_p+1 + fatty acid + 1-acylglycerophosphoinositol  (endosome)
   Genes: YALI1_E19263g [YALI1E19263g] or YALI1_D10495g [YALI1D10495g] or COBRAProtein910 [YALI1B02733g] or COBRAProtein913 [YALI1E26513g]

Genes: YALI1_E34425g, YALI1_F30903g, YALI1_B17927g, COBRAProtein53, YALI1_F18897g, COBRAProtein446, YALI1_B14978g, YALI1_D05440g, YALI1_B05798g, YALI1_F13097g, COBRAProtein584, COBRAProtein899, YALI1_E33150g, YALI1_F04157g, YALI1_E19263g, YALI1_D10495g, COBRAProtein910, COBRAProtein913, YALI1_C05570g, YALI1_D08205g, COBRAProtein918, YALI1_D07665g, YALI1_F16045g, YALI1_E39248g, YALI1_B29562g, YALI1_E19647g, YALI1_B03719g, YALI1_E18242g, YALI1_F25649g, YALI1_F18979g, COBRAProtein989, COBRAProtein990, YALI1_D13510g

Subsystem: Inositol phosphate metabolism